One subsystem of AGORA2 Salmonella enterica subsp enterica serovar Agona str 06 O 05, a genome-scale metabolic model of Salmonella enterica subsp enterica serovar Agona str 06 O 05, version 2.01: 12 reactions and 20 genes.

reaction | equation | compartment | EC | gene rule | PMID
S-Alkyl-L-cysteine S-oxide alkyl-sulfenate-lyase | S-Alkyl-L-cysteine S-oxide <-> 2-aminoacrylic acid + Alkyl sulfenate | cytosol | - | SA06_RS24300 or WP_000130270.1 | -
thiol-containing-reductant:hydroperoxide oxidoreductase | 2 Aryl thiol + Hydroperoxide <-> H2O + alcohol + Oxidized thiol-containing reductant (R-S-S-R) | cytosol | - | WP_000152297.1 or WP_001068686.1 | -
2-mercaptoethanesulfonate,acetoacetate:NADP+ oxidoreductase | Acetoacetate + Coenzyme M + NADP+ <-> CO2 + NADPH + 2-(2-Oxopropylthio)ethanesulfonate | cytosol | - | WP_000537407.1 | -
S-Methyl-3-phospho-1-thio-D-glycerate phosphohydrolase | H2O + S-Methyl-3-phospho-1-thio-D-glycerate <-> H+ + S-Methyl-1-thio-D-glycerate + phosphate | cytosol | - | WP_000359652.1 or SA06_RS28770 | -
Sulfoacetaldehyde acetyltransferase | phosphate + Sulfoacetaldehyde -> Acetyl phosphate + H+ + Sulfite | cytosol | 2.3.3.15 | WP_000132749.1 or SA06_RS16215 | -
sulfite reductase (NADPH2) | 5 H+ + 3 NADPH + Sulfite -> 3 H2O + Hydrogen sulfide + 3 NADP+ | cytosol | 1.8.1.2 | 1265642.3.132_14.peg or 1265642.3.133_15.peg | -
Thiosulfate thiol sulfurtransferase | 2 Reduced glutathione + thiosulfate(2-) <-> Oxidized glutathione + Hydrogen sulfide + Sulfite | cytosol | - | WP_000143862.1 | -
Thiosulfate Sulfurtransferase | hydrogen cyanide + thiosulfate(2-) <-> H+ + Sulfite + thiocyanate | cytosol | 2.8.1.1 | SA06_RS10460 | -
Sulfate adenyltransferase | ATP + GTP + H2O + sulfate -> 5-adenylyl sulfate(2-) + GDP + phosphate + Diphosphate | cytosol | 2.7.7.4 | SA06_RS07755 and (WP_000372384.1 or SA06_RS07760) | -
3-Phosphoadenylylsulfate:triglucosyl-1-O-alkyl-2-O-acylglycerol 6-sulfotransferase | alpha-D-Glucosyl-1,6-alpha-D-glucosyl-1,6-alpha-D-glucosyl-1,3-1-O- alkyl-2-O-acylglycerol + Phosphoadenosine phosphosulfate <-> 6-Sulfo-alpha-D-glucosyl-1,6-alpha-D-glucosyl-1,6-alpha-D-glucosyl- 1,3-1-O-alkyl-2-O-acylglycerol + H+ + adenosine 3,5-bismonophosphate(4-) | cytosol | - | WP_000460265.1 or WP_000899638.1 | -
AMP,sulfite:thioredoxin-disulfide oxidoreductase(adenosine-5-phosphosulfate-forming) | H2O + Phosphoadenosine phosphosulfate + Reduced thioredoxin -> AMP + 2 H+ + phosphate + Sulfite + Oxidized thioredoxin | cytosol | 1.8.4.10 | SA06_RS07815 and unknown gene | -
Thioredoxin reductase (EC 1.8.1.9) | H+ + NADPH + Oxidized thioredoxin <-> NADP+ + Reduced thioredoxin | cytosol | 1.8.1.9 | SA06_RS27860 | -

Subsystem: Sulfur metabolism